folate transformations I in an organism or community that the file does not name
Subsystem of BPE_RA10 (Devlin-Moyer/macaw), a genome-scale metabolic model of an organism or community that the file does not name. It holds 7 reactions and 9 genes.

1. methionine synthase;cob(I)alamin-dependent methionine synthase (HOMOCYSMETB12-RXN), EC 2.1.1.13
   5-METHYL-THF-GLU-N + L-homocysteine -> L-methionine + H4PteGlun  (system)
   Genes: BP3594

2. 5,10-methylenetetrahydrofolate:glycine hydroxymethyltransferase;serine hydroxymethyltransferase (GLYOHMETRANS-RXN), EC 2.1.2.1
   L-serine + H4PteGlun <-> glycine + (-)CH2H4folate + H2O  (system)
   Genes: BP2952

3. glycine cleavage complex;glycine decarboxylase;gcv system (GCVMULTI-RXN)
   glycine + NAD+ + H4PteGlun <-> ammonium + CO2 + (-)CH2H4folate + NADH  (system)
   Genes: BP0195 or BP0197

4. 5,10-methylenetetrahydrofolate:NADP+ oxidoreductase;methylenetetrahydrofolate dehydrogenase;NADP-dependent methylenetetrahydrofolate dehydrogenase;NADP-dependent methylene tetrahydrofolate dehydrogenase;NADP+-dependent methylenetetrahydrofolate dehydrogenase (METHYLENETHFDEHYDROG-NADP-RXN), EC 1.5.1.5
   (-)CH2H4folate + NADP+ <-> 5-10-METHENYL-THF-GLU-N + NADPH  (system)
   Genes: BP0990 or BP2522

5. 5,10-methenyl-tetrahydropteroyl-[gamma-Glu] 5-hydrolase (decyclizing);methenyl tetrahydrofolate cyclohydrolase;5,10-methenyltetrahydrofolate 5-hydrolase (decyclizing);methenyltetrahydrofolate cyclohydrolase (METHENYLTHFCYCLOHYDRO-RXN), EC 3.5.4.9
   5-10-METHENYL-THF-GLU-N + H2O <-> FORMYL-THF-GLU-N + H+  (system)
   Genes: BP0990 or BP2522

6. formyltetrahydrofolate deformylase;10-formyltetrahydrofolate hydrolase (FORMYLTHFDEFORMYL-RXN), EC 3.5.1.10
   FORMYL-THF-GLU-N + H2O -> formate + H+ + H4PteGlun  (system)
   Genes: BP2514 or BP3254

7. 5,10-methylenetetrahydrofolate reductase;methylene tetrahydrofolate reductase (1.5.1.20-RXN), EC 1.5.1.20
   (-)CH2H4folate + NADH + H+ -> 5-METHYL-THF-GLU-N + NAD+  (system)
   Genes: BP3066